One subsystem of AGORA2 Escherichia coli KTE76, a genome-scale metabolic model of Escherichia coli KTE76, version 2.01: 16 reactions and 19 genes.

reaction | equation | compartment | EC | gene rule | PMID
3,4-Dihydroxy-2-butanone-4-phosphate synthase | D-ribulose 5-phosphate(2-) → 3,4-dihydroxy-2-butanone 4-phosphate + Formate + H+ | cytosol | 4.1.99.12 | 1182683.3.3379_6.peg | -
riboflavin synthase | 4-(1-D-Ribitylamino)-5-aminouracil + 3,4-dihydroxy-2-butanone 4-phosphate → 6,7-Dimethyl-8-(1-D-ribityl)lumazine + 2 H2O + phosphate | cytosol | 2.5.1.9 | 1182683.3.404_8.peg | -
riboflavin synthase | 2 6,7-Dimethyl-8-(1-D-ribityl)lumazine → 4-(1-D-Ribitylamino)-5-aminouracil + Riboflavin | cytosol | 2.5.1.9 | 1182683.3.1792_10.peg | -
CTP:riboflavin 5-phosphotransferase | CTP + Riboflavin ⇌ CDP + FMN + H+ | cytosol | - | WP_001300387.1 | -
Acid Phosphatase (FMN) | FMN + H2O → phosphate + Riboflavin | cytosol | 3.1.3.2 | WP_000114258.1 | -
Riboflavin Kinase | ATP + Riboflavin → ADP + FMN + H+ | cytosol | 2.7.1.26 | 1182683.3.5060_19_17.peg | -
FMN Adenylyltransferase | ATP + FMN + H+ → FAD + Diphosphate | cytosol | 2.7.7.2 | 1182683.3.5060_19_17.peg | -
FMN reductase | FMN + H+ + NADH → Reduced FMN + NAD+ | cytosol | 1.5.1.29 | A1UO_RS19925 or WP_001028095.1 | -
diaminohydroxyphosphoribosylaminopryrimidine deaminase (25drapp) | 2,5-Diamino-6-(ribosylamino)-4-(3H)-pyrimidinone 5-phosphate + H2O + H+ → 5-Amino-6-(5-phosphoribosylamino)uracil + Ammonium | cytosol | 3.5.4.26 | 1182683.3.403_2_5.peg | -
5-amino-6-(5-phosphoribosylamino)uracil reductase | 5-Amino-6-(5-phosphoribosylamino)uracil + H+ + NADPH → 5-Amino-6-(5-phosphoribitylamino)uracil + NADP+ | cytosol | 1.1.1.193 | 1182683.3.403_2_5.peg | -
pyrimidine phosphatase | 5-Amino-6-(5-phosphoribitylamino)uracil + H2O → 4-(1-D-Ribitylamino)-5-aminouracil + phosphate | cytosol | 3.1.3.- | WP_001299673.1 | -
Ferroxidase | 4 Fe2+ + 4 H+ + O2 → 4 Fe3+ + 2 H2O | cytosol | 1.16.3.1 | A1UO_RS20565 | -
GTP cyclohydrolase II | GTP + 3 H2O → 2,5-Diamino-6-hydroxy-4-(5-phosphoribosylamino)-pyrimidine + Formate + 2 H+ + Diphosphate | cytosol | 3.5.4.25 | 1182683.3.1387.peg | -
diaminohydroxyphosphoribosylaminopyrimidine deaminase | 2,5-Diamino-6-hydroxy-4-(5-phosphoribosylamino)-pyrimidine + H2O + H+ → 5-Amino-6-(5-phosphoribosylamino)uracil + Ammonium | cytosol | 3.5.4.26 | (A1UO_RS22670 and A1UO_RS22670) or (WP_001564001.1 or A1UO_RS10065) | -
GTP diphosphokinase | ATP + GTP → AMP + Guanosine 3-diphosphate 5-triphosphate + H+ | cytosol | 2.7.6.5 | A1UO_RS10620 or A1UO_RS05675 | -
5-Nucleotidase (dTMP) | H2O + NMN → phosphate + N-Ribosylnicotinamide | cytosol | 3.1.3.35, 3.1.3.5, 3.1.3.89 | A1UO_RS22335 or A1UO_RS03445 | -

Genes: WP_000114258.1, 1182683.3.403_2_5.peg, 1182683.3.3379_6.peg, A1UO_RS22670, WP_001564001.1, A1UO_RS10065, A1UO_RS20565, 1182683.3.5060_19_17.peg, A1UO_RS19925, WP_001028095.1, 1182683.3.1387.peg, A1UO_RS10620, A1UO_RS05675, A1UO_RS22335, A1UO_RS03445, WP_001299673.1, WP_001300387.1, 1182683.3.404_8.peg, 1182683.3.1792_10.peg

Subsystem: Vitamin B2 metabolism